A KEGG organism pathway
Organism: Apilactobacillus apisilvae (Prokaryotes > Bacteria > Bacilli > Apilactobacillus)
Derived from the reference map by orthology, which does not show that the pathway is active here.

Reaction sequence 1:
1. Glycerone phosphate <=> D-Glyceraldehyde 3-phosphate. D-Glyceraldehyde 3-phosphate <=> Glycerone phosphate (R01015, EC 5.3.1.1). Catalysed by triosephosphate isomerase (TIM): tpiA (MOO46_00340).
2. D-Glyceraldehyde 3-phosphate <=> 3-Phospho-D-glyceroyl phosphate. D-Glyceraldehyde 3-phosphate + Orthophosphate + NAD+ <=> 3-Phospho-D-glyceroyl phosphate + NADH + H+ (R01061, EC 1.2.1.12). Catalysed by glyceraldehyde 3-phosphate dehydrogenase (phosphorylating): gap (MOO46_00330), gap (MOO46_05605).
3. 3-Phospho-D-glyceroyl phosphate <=> 3-Phospho-D-glycerate. ATP + 3-Phospho-D-glycerate <=> ADP + 3-Phospho-D-glyceroyl phosphate (R01512, EC 2.7.2.3). Catalysed by phosphoglycerate kinase: MOO46_00335.
4. 3-Phospho-D-glycerate <=> 2-Phospho-D-glycerate. 2-Phospho-D-glycerate <=> 3-Phospho-D-glycerate (R01518, EC 5.4.2.11). Catalysed by 2,3-bisphosphoglycerate-dependent phosphoglycerate mutase: MOO46_00015, MOO46_06920.
5. 2-Phospho-D-glycerate <=> Phosphoenolpyruvate. 2-Phospho-D-glycerate <=> Phosphoenolpyruvate + H2O (R00658, EC 4.2.1.11). Catalysed by enolase 1/2/3: eno (MOO46_00345).
6. Phosphoenolpyruvate => Pyruvate. ATP + Pyruvate <=> ADP + Phosphoenolpyruvate (R00200, EC 2.7.1.40). Catalysed by pyruvate kinase: pyk (MOO46_02260).

Reaction sequence 2:
1. beta-D-Glucose 6-phosphate => D-Glucono-1,5-lactone 6-phosphate. beta-D-Glucose 6-phosphate + NADP+ <=> D-Glucono-1,5-lactone 6-phosphate + NADPH + H+ (R02736, EC 1.1.1.363, 1.1.1.49). Catalysed by glucose-6-phosphate 1-dehydrogenase: zwf (MOO46_05005). Alternatively: beta-D-Glucose 6-phosphate + NAD+ <=> D-Glucono-1,5-lactone 6-phosphate + NADH + H+ (R10907, EC 1.1.1.363). Catalysed by glucose-6-phosphate 1-dehydrogenase: zwf.
2. D-Glucono-1,5-lactone 6-phosphate => 6-Phospho-D-gluconate. D-Glucono-1,5-lactone 6-phosphate + H2O <=> 6-Phospho-D-gluconate (R02035, EC 3.1.1.31). Catalysed by 6-phosphogluconolactonase: MOO46_03990.
3. 6-Phospho-D-gluconate => D-Ribulose 5-phosphate. 6-Phospho-D-gluconate + NADP+ <=> D-Ribulose 5-phosphate + CO2 + NADPH + H+ (R01528, EC 1.1.1.44). Catalysed by 6-phosphogluconate dehydrogenase: gndA (MOO46_05010). Alternatively: 6-Phospho-D-gluconate + NAD+ <=> D-Ribulose 5-phosphate + CO2 + NADH + H+ (R10221, EC 1.1.1.343). Catalysed by 6-phosphogluconate dehydrogenase: gndA.

Reaction sequence 3:
1. D-Fructose 6-phosphate <=> D-arabino-Hex-3-ulose 6-phosphate. D-arabino-Hex-3-ulose 6-phosphate <=> D-Fructose 6-phosphate (R05339, EC 5.3.1.27). Catalysed by 6-phospho-3-hexuloisomerase: MOO46_01975.
2. D-arabino-Hex-3-ulose 6-phosphate <=> D-Ribulose 5-phosphate. D-Ribulose 5-phosphate + Formaldehyde <=> D-arabino-Hex-3-ulose 6-phosphate (R05338, EC 4.1.2.43). Catalysed by 3-hexulose-6-phosphate synthase: hxlA (MOO46_01980).
3. D-Ribulose 5-phosphate <=> D-Ribose 5-phosphate. D-Ribose 5-phosphate <=> D-Ribulose 5-phosphate (R01056, EC 5.3.1.6). Catalysed by ribose 5-phosphate isomerase A: rpiA (MOO46_00025).

Reaction sequence 4:
1. Acetyl-CoA <=> Acetyl phosphate. Acetyl-CoA + Orthophosphate <=> CoA + Acetyl phosphate (R00230, EC 2.3.1.8). Catalysed by phosphate acetyltransferase: pta (MOO46_00375).
2. Acetyl phosphate <=> Acetate. ATP + Acetate <=> ADP + Acetyl phosphate (R00315, EC 2.7.2.1). Catalysed by acetate kinase: MOO46_01030.

Reaction sequence 5 (genes listed for only part of it):
1. beta-D-Glucose 6-phosphate => D-Glucono-1,5-lactone 6-phosphate. Reaction R02736 (zwf), as in step 1 of reaction sequence 2. Alternatively: Reaction R10907 (zwf), as in step 1 of reaction sequence 2.
2. D-Glucono-1,5-lactone 6-phosphate => 6-Phospho-D-gluconate. Reaction R02035 (MOO46_03990), as in step 2 of reaction sequence 2.
3. 6-Phospho-D-gluconate => D-Ribulose 5-phosphate. Reaction R01528 (gndA), as in step 3 of reaction sequence 2. Alternatively: Reaction R10221 (gndA), as in step 3 of reaction sequence 2.
4. D-Ribulose 5-phosphate <=> D-Xylulose 5-phosphate (R01529, EC 5.1.3.1). Catalysed by ribulose-phosphate 3-epimerase: rpe (MOO46_01695).
5. From the product of step 3: D-Ribulose 5-phosphate <=> D-Ribose 5-phosphate. Reaction R01056 (rpiA), as in step 3 of reaction sequence 3.
6. D-Ribose 5-phosphate + D-Xylulose 5-phosphate <=> Sedoheptulose 7-phosphate + D-Glyceraldehyde 3-phosphate. Reaction R01641. No gene is listed for this step.
7. Sedoheptulose 7-phosphate + D-Glyceraldehyde 3-phosphate <=> D-Erythrose 4-phosphate + D-Fructose 6-phosphate. Reaction R08575. No gene is listed for this step.
8. D-Erythrose 4-phosphate + D-Xylulose 5-phosphate <=> D-Fructose 6-phosphate + D-Glyceraldehyde 3-phosphate. Reaction R01067. No gene is listed for this step.
9. D-Fructose 6-phosphate <=> alpha-D-Glucose 6-phosphate. alpha-D-Glucose 6-phosphate <=> D-Fructose 6-phosphate (R13199, EC 5.3.1.9). Catalysed by glucose-6-phosphate isomerase: MOO46_06335.
10. alpha-D-Glucose 6-phosphate <=> beta-D-Glucose 6-phosphate (R02739, EC 5.3.1.9). Catalysed by glucose-6-phosphate isomerase: MOO46_06335.

Further reactions:
- Acetyl-CoA => Malonyl-CoA. ATP + Acetyl-CoA + HCO3- <=> ADP + Orthophosphate + Malonyl-CoA (R00742, EC 6.4.1.2). Catalysed by acetyl-CoA carboxylase, biotin carboxylase subunit: MOO46_04325; acetyl-CoA carboxylase carboxyl transferase subunit alpha: MOO46_04315; acetyl-CoA carboxylase carboxyl transferase subunit beta: MOO46_04320; acetyl-CoA carboxylase biotin carboxyl carrier protein: MOO46_04335.
- Fumarate <=> (S)-Malate. (S)-Malate <=> Fumarate + H2O (R01082, EC 4.2.1.2). Catalysed by fumarate hydratase, class II: MOO46_06610.
- Acetoacetyl-CoA <=> Acetyl-CoA. 2 Acetyl-CoA <=> CoA + Acetoacetyl-CoA (R00238, EC 2.3.1.9). Catalysed by acetyl-CoA C-acetyltransferase: MOO46_05040.
- Phosphoenolpyruvate => Oxaloacetate. Orthophosphate + Oxaloacetate <=> H2O + Phosphoenolpyruvate + CO2 (R00345, EC 4.1.1.31). Catalysed by phosphoenolpyruvate carboxylase: ppcA (MOO46_04070).
- alpha-D-Glucose => alpha-D-Glucose 6-phosphate. ATP + alpha-D-Glucose <=> ADP + alpha-D-Glucose 6-phosphate (R01786, EC 2.7.1.2). Catalysed by glucokinase: MOO46_01550.
- Hydrogen peroxide => Oxygen. 2 Hydrogen peroxide <=> Oxygen + 2 H2O (R00009, EC 1.11.1.6). Catalysed by catalase: MOO46_06290.
- Glycine => L-Serine. 5,10-Methylenetetrahydrofolate + Glycine + H2O <=> Tetrahydrofolate + L-Serine (R00945, EC 2.1.2.1). Catalysed by glycine hydroxymethyltransferase: MOO46_00505, MOO46_00615.
- Formate + Tetrahydrofolate => 10-Formyltetrahydrofolate. Tetrahydrofolate + Formate + ATP <=> ADP + Orthophosphate + 10-Formyltetrahydrofolate (R00943, EC 6.3.4.3). Catalysed by formate--tetrahydrofolate ligase: MOO46_01920.
- 10-Formyltetrahydrofolate => 5,10-Methenyltetrahydrofolate. 5,10-Methenyltetrahydrofolate + H2O <=> 10-Formyltetrahydrofolate + H+ (R01655, EC 3.5.4.9). Catalysed by methylenetetrahydrofolate dehydrogenase (NADP+) / methenyltetrahydrofolate cyclohydrolase: MOO46_01620.
- 5,10-Methenyltetrahydrofolate => 5,10-Methylenetetrahydrofolate. 5,10-Methylenetetrahydrofolate + NADP+ <=> 5,10-Methenyltetrahydrofolate + NADPH (R01220, EC 1.5.1.5). Catalysed by methylenetetrahydrofolate dehydrogenase (NADP+) / methenyltetrahydrofolate cyclohydrolase: MOO46_01620.
- D-Ribose 5-phosphate <=> 5-Phospho-alpha-D-ribose 1-diphosphate. ATP + D-Ribose 5-phosphate <=> AMP + 5-Phospho-alpha-D-ribose 1-diphosphate (R01049, EC 2.7.6.1). Catalysed by ribose-phosphate pyrophosphokinase: MOO46_02805, MOO46_07050.
- alpha-D-Glucose 6-phosphate <=> beta-D-Fructose 6-phosphate (R02740, EC 5.3.1.9). Catalysed by glucose-6-phosphate isomerase: MOO46_06335.
- D-Gluconic acid => 6-Phospho-D-gluconate. ATP + D-Gluconic acid <=> ADP + 6-Phospho-D-gluconate (R01737, EC 2.7.1.12). Catalysed by gluconokinase: gntK (MOO46_03260).
- Links beta-D-Glucose and D-Glucono-1,5-lactone. beta-D-Glucose + NAD+ <=> D-Glucono-1,5-lactone + NADH + H+ (R01520, EC 1.1.1.47). Catalysed by glucose 1-dehydrogenase: MOO46_00470.
- Links beta-D-Glucose and D-Glucono-1,5-lactone. beta-D-Glucose + NADP+ <=> D-Glucono-1,5-lactone + NADPH + H+ (R01521, EC 1.1.1.47). Catalysed by glucose 1-dehydrogenase: MOO46_00470.

This pathway is Carbon metabolism - Apilactobacillus apisilvae.
KEGG pathway aapi01200
Class: Pathway map

Modules complete in this genome:
- Glycolysis, core module involving three-carbon compounds (M00002)
- PRPP biosynthesis, ribose-5P => PRPP (M00005)
- Pentose phosphate pathway, oxidative phase, glucose-6P => ribulose-5P (M00006)
- Phosphate acetyltransferase-acetate kinase pathway, acetyl-CoA => acetate (M00579)
- Pentose phosphate pathway, archaea, fructose-6P => ribose-5P (M00580)
